Pathway: Fatty acid metabolism - Marinimicrobium sp. C6131
KEGG pathway mke01212
Organism: Marinimicrobium sp. C6131 (Prokaryotes > Bacteria > other Gammaproteobacteria > Marinimicrobium)
Projected from a reference pathway through KEGG orthologs, so not all of it need apply to this organism.
Class: Pathway map

Fatty acid biosynthesis, elongation (module M00083, complete in this genome):
1) Acetyl-[acyl-carrier protein] + Malonyl-[acyl-carrier protein] => Acetoacetyl-[acp]. Acetyl-[acyl-carrier protein] + Malonyl-[acyl-carrier protein] <=> Acetoacetyl-[acp] + CO2 + Acyl-carrier protein (R04355, EC 2.3.1.179, 2.3.1.41). Catalysed by 3-oxoacyl-[acyl-carrier-protein] synthase I: fabB (OOT55_00940); 3-oxoacyl-[acyl-carrier-protein] synthase II: fabF (OOT55_05450).
2) Acetoacetyl-[acp] => (3R)-3-Hydroxybutanoyl-[acyl-carrier protein]. (3R)-3-Hydroxybutanoyl-[acyl-carrier protein] + NADP+ <=> Acetoacetyl-[acp] + NADPH + H+ (R04533, EC 1.1.1.100). Catalysed by 3-oxoacyl-[acyl-carrier protein] reductase: fabG (OOT55_05460).
3) (3R)-3-Hydroxybutanoyl-[acyl-carrier protein] => But-2-enoyl-[acyl-carrier protein]. (3R)-3-Hydroxybutanoyl-[acyl-carrier protein] <=> But-2-enoyl-[acyl-carrier protein] + H2O (R04428, EC 4.2.1.59). Catalysed by 3-hydroxyacyl-[acyl-carrier protein] dehydratase / trans-2-decenoyl-[acyl-carrier protein] isomerase: fabA (OOT55_00945); 3-hydroxyacyl-[acyl-carrier-protein] dehydratase: fabZ (OOT55_07265).
4) But-2-enoyl-[acyl-carrier protein] => Butyryl-[acp]. Butyryl-[acp] + NAD+ <=> But-2-enoyl-[acyl-carrier protein] + NADH + H+ (R04429, EC 1.3.1.9). Catalysed by enoyl-[acyl-carrier protein] reductase / trans-2-enoyl-CoA reductase (NAD+): OOT55_02155.
5) Butyryl-[acp] + Malonyl-[acyl-carrier protein] => 3-Oxohexanoyl-[acp]. Butyryl-[acp] + Malonyl-[acyl-carrier protein] <=> 3-Oxohexanoyl-[acp] + CO2 + Acyl-carrier protein (R04952, EC 2.3.1.179, 2.3.1.41). Catalysed by 3-oxoacyl-[acyl-carrier-protein] synthase I: fabB; 3-oxoacyl-[acyl-carrier-protein] synthase II: fabF.
6) 3-Oxohexanoyl-[acp] => (3R)-3-Hydroxyhexanoyl-[acyl-carrier protein]. (3R)-3-Hydroxyhexanoyl-[acyl-carrier protein] + NADP+ <=> 3-Oxohexanoyl-[acp] + NADPH + H+ (R04953, EC 1.1.1.100). Catalysed by 3-oxoacyl-[acyl-carrier protein] reductase: fabG.
7) (3R)-3-Hydroxyhexanoyl-[acyl-carrier protein] => trans-Hex-2-enoyl-[acp]. (3R)-3-Hydroxyhexanoyl-[acyl-carrier protein] <=> trans-Hex-2-enoyl-[acp] + H2O (R04954, EC 4.2.1.59). Catalysed by 3-hydroxyacyl-[acyl-carrier protein] dehydratase / trans-2-decenoyl-[acyl-carrier protein] isomerase: fabA; 3-hydroxyacyl-[acyl-carrier-protein] dehydratase: fabZ.
8) trans-Hex-2-enoyl-[acp] => Hexanoyl-[acp]. Hexanoyl-[acp] + NAD+ <=> trans-Hex-2-enoyl-[acp] + NADH + H+ (R04955, EC 1.3.1.9). Catalysed by enoyl-[acyl-carrier protein] reductase / trans-2-enoyl-CoA reductase (NAD+): OOT55_02155.
9) Hexanoyl-[acp] + Malonyl-[acyl-carrier protein] => 3-Oxooctanoyl-[acp]. Hexanoyl-[acp] + Malonyl-[acyl-carrier protein] <=> 3-Oxooctanoyl-[acp] + CO2 + Acyl-carrier protein (R04957, EC 2.3.1.179, 2.3.1.41). Catalysed by 3-oxoacyl-[acyl-carrier-protein] synthase I: fabB; 3-oxoacyl-[acyl-carrier-protein] synthase II: fabF.
10) 3-Oxooctanoyl-[acp] => (3R)-3-Hydroxyoctanoyl-[acyl-carrier protein]. (3R)-3-Hydroxyoctanoyl-[acyl-carrier protein] + NADP+ <=> 3-Oxooctanoyl-[acp] + NADPH + H+ (R04536, EC 1.1.1.100). Catalysed by 3-oxoacyl-[acyl-carrier protein] reductase: fabG.
11) (3R)-3-Hydroxyoctanoyl-[acyl-carrier protein] => trans-Oct-2-enoyl-[acp]. (3R)-3-Hydroxyoctanoyl-[acyl-carrier protein] <=> trans-Oct-2-enoyl-[acp] + H2O (R04537, EC 4.2.1.59). Catalysed by 3-hydroxyacyl-[acyl-carrier protein] dehydratase / trans-2-decenoyl-[acyl-carrier protein] isomerase: fabA; 3-hydroxyacyl-[acyl-carrier-protein] dehydratase: fabZ.
12) trans-Oct-2-enoyl-[acp] => Octanoyl-[acp]. Octanoyl-[acp] + NAD+ <=> trans-Oct-2-enoyl-[acp] + NADH + H+ (R04958, EC 1.3.1.9). Catalysed by enoyl-[acyl-carrier protein] reductase / trans-2-enoyl-CoA reductase (NAD+): OOT55_02155.
13) Octanoyl-[acp] + Malonyl-[acyl-carrier protein] => 3-Oxodecanoyl-[acp]. Octanoyl-[acp] + Malonyl-[acyl-carrier protein] <=> 3-Oxodecanoyl-[acp] + CO2 + Acyl-carrier protein (R04960, EC 2.3.1.179, 2.3.1.41). Catalysed by 3-oxoacyl-[acyl-carrier-protein] synthase I: fabB; 3-oxoacyl-[acyl-carrier-protein] synthase II: fabF.
14) 3-Oxodecanoyl-[acp] => (3R)-3-Hydroxydecanoyl-[acyl-carrier protein]. (3R)-3-Hydroxydecanoyl-[acyl-carrier protein] + NADP+ <=> 3-Oxodecanoyl-[acp] + NADPH (R04534, EC 1.1.1.100). Catalysed by 3-oxoacyl-[acyl-carrier protein] reductase: fabG.
15) (3R)-3-Hydroxydecanoyl-[acyl-carrier protein] => trans-Dec-2-enoyl-[acp]. (3R)-3-Hydroxydecanoyl-[acyl-carrier protein] <=> trans-Dec-2-enoyl-[acp] + H2O (R04535, EC 4.2.1.59). Catalysed by 3-hydroxyacyl-[acyl-carrier protein] dehydratase / trans-2-decenoyl-[acyl-carrier protein] isomerase: fabA; 3-hydroxyacyl-[acyl-carrier-protein] dehydratase: fabZ.
16) trans-Dec-2-enoyl-[acp] => Decanoyl-[acp]. Decanoyl-[acp] + NAD+ <=> trans-Dec-2-enoyl-[acp] + NADH + H+ (R04961, EC 1.3.1.9). Catalysed by enoyl-[acyl-carrier protein] reductase / trans-2-enoyl-CoA reductase (NAD+): OOT55_02155.
17) Decanoyl-[acp] + Malonyl-[acyl-carrier protein] => 3-Oxododecanoyl-[acp]. Decanoyl-[acp] + Malonyl-[acyl-carrier protein] <=> 3-Oxododecanoyl-[acp] + CO2 + Acyl-carrier protein (R04963, EC 2.3.1.179, 2.3.1.41). Catalysed by 3-oxoacyl-[acyl-carrier-protein] synthase I: fabB; 3-oxoacyl-[acyl-carrier-protein] synthase II: fabF.
18) 3-Oxododecanoyl-[acp] => (3R)-3-Hydroxydodecanoyl-[acyl-carrier protein]. (3R)-3-Hydroxydodecanoyl-[acyl-carrier protein] + NADP+ <=> 3-Oxododecanoyl-[acp] + NADPH + H+ (R04964, EC 1.1.1.100). Catalysed by 3-oxoacyl-[acyl-carrier protein] reductase: fabG.
19) (3R)-3-Hydroxydodecanoyl-[acyl-carrier protein] => trans-Dodec-2-enoyl-[acp]. (3R)-3-Hydroxydodecanoyl-[acyl-carrier protein] <=> trans-Dodec-2-enoyl-[acp] + H2O (R04965, EC 4.2.1.59). Catalysed by 3-hydroxyacyl-[acyl-carrier protein] dehydratase / trans-2-decenoyl-[acyl-carrier protein] isomerase: fabA; 3-hydroxyacyl-[acyl-carrier-protein] dehydratase: fabZ.
20) trans-Dodec-2-enoyl-[acp] => Dodecanoyl-[acyl-carrier protein]. Dodecanoyl-[acyl-carrier protein] + NAD+ <=> trans-Dodec-2-enoyl-[acp] + NADH + H+ (R04724, EC 1.3.1.9). Catalysed by enoyl-[acyl-carrier protein] reductase / trans-2-enoyl-CoA reductase (NAD+): OOT55_02155.
21) Dodecanoyl-[acyl-carrier protein] + Malonyl-[acyl-carrier protein] => 3-Oxotetradecanoyl-[acp]. Dodecanoyl-[acyl-carrier protein] + Malonyl-[acyl-carrier protein] <=> 3-Oxotetradecanoyl-[acp] + CO2 + Acyl-carrier protein (R04726, EC 2.3.1.179, 2.3.1.41). Catalysed by 3-oxoacyl-[acyl-carrier-protein] synthase I: fabB; 3-oxoacyl-[acyl-carrier-protein] synthase II: fabF.
22) 3-Oxotetradecanoyl-[acp] => (3R)-3-Hydroxytetradecanoyl-[acyl-carrier protein]. (3R)-3-Hydroxytetradecanoyl-[acyl-carrier protein] + NADP+ <=> 3-Oxotetradecanoyl-[acp] + NADPH + H+ (R04566, EC 1.1.1.100). Catalysed by 3-oxoacyl-[acyl-carrier protein] reductase: fabG.
23) (3R)-3-Hydroxytetradecanoyl-[acyl-carrier protein] => trans-Tetradec-2-enoyl-[acp]. (3R)-3-Hydroxytetradecanoyl-[acyl-carrier protein] <=> trans-Tetradec-2-enoyl-[acp] + H2O (R04568, EC 4.2.1.59). Catalysed by 3-hydroxyacyl-[acyl-carrier protein] dehydratase / trans-2-decenoyl-[acyl-carrier protein] isomerase: fabA; 3-hydroxyacyl-[acyl-carrier-protein] dehydratase: fabZ.
24) trans-Tetradec-2-enoyl-[acp] => Tetradecanoyl-[acp]. Tetradecanoyl-[acp] + NAD+ <=> trans-Tetradec-2-enoyl-[acp] + NADH + H+ (R04966, EC 1.3.1.9). Catalysed by enoyl-[acyl-carrier protein] reductase / trans-2-enoyl-CoA reductase (NAD+): OOT55_02155.
25) Tetradecanoyl-[acp] + Malonyl-[acyl-carrier protein] => 3-Oxohexadecanoyl-[acp]. Tetradecanoyl-[acp] + Malonyl-[acyl-carrier protein] <=> 3-Oxohexadecanoyl-[acp] + CO2 + Acyl-carrier protein (R04968, EC 2.3.1.179, 2.3.1.41). Catalysed by 3-oxoacyl-[acyl-carrier-protein] synthase I: fabB; 3-oxoacyl-[acyl-carrier-protein] synthase II: fabF.
26) 3-Oxohexadecanoyl-[acp] => (3R)-3-Hydroxypalmitoyl-[acyl-carrier protein]. (3R)-3-Hydroxypalmitoyl-[acyl-carrier protein] + NADP+ <=> 3-Oxohexadecanoyl-[acp] + NADPH + H+ (R04543, EC 1.1.1.100). Catalysed by 3-oxoacyl-[acyl-carrier protein] reductase: fabG.
27) (3R)-3-Hydroxypalmitoyl-[acyl-carrier protein] => trans-Hexadec-2-enoyl-[acp]. (3R)-3-Hydroxypalmitoyl-[acyl-carrier protein] <=> trans-Hexadec-2-enoyl-[acp] + H2O (R04544, EC 4.2.1.59). Catalysed by 3-hydroxyacyl-[acyl-carrier protein] dehydratase / trans-2-decenoyl-[acyl-carrier protein] isomerase: fabA; 3-hydroxyacyl-[acyl-carrier-protein] dehydratase: fabZ.
28) trans-Hexadec-2-enoyl-[acp] => Hexadecanoyl-[acp]. Hexadecanoyl-[acp] + NAD+ <=> trans-Hexadec-2-enoyl-[acp] + NADH + H+ (R04969, EC 1.3.1.9). Catalysed by enoyl-[acyl-carrier protein] reductase / trans-2-enoyl-CoA reductase (NAD+): OOT55_02155.

beta-Oxidation (module M00087, complete in this genome):
1) Palmitoyl-CoA => trans-Hexadec-2-enoyl-CoA. Palmitoyl-CoA + FAD <=> trans-Hexadec-2-enoyl-CoA + FADH2 (R01279, EC 1.3.99.-). Catalysed by acyl-CoA dehydrogenase: OOT55_14675.
2) trans-Hexadec-2-enoyl-CoA <=> (S)-3-Hydroxyhexadecanoyl-CoA. (S)-3-Hydroxyhexadecanoyl-CoA <=> trans-Hexadec-2-enoyl-CoA + H2O (R04738, EC 4.2.1.17). Catalysed by 3-hydroxyacyl-CoA dehydrogenase / enoyl-CoA hydratase / 3-hydroxybutyryl-CoA epimerase: OOT55_05165; 3-hydroxyacyl-CoA dehydrogenase / enoyl-CoA hydratase / 3-hydroxybutyryl-CoA epimerase / enoyl-CoA isomerase: fadB (OOT55_05375).
3) (S)-3-Hydroxyhexadecanoyl-CoA <=> 3-Oxopalmitoyl-CoA. (S)-3-Hydroxyhexadecanoyl-CoA + NAD+ <=> 3-Oxopalmitoyl-CoA + NADH + H+ (R04737, EC 1.1.1.35). Catalysed by 3-hydroxyacyl-CoA dehydrogenase / enoyl-CoA hydratase / 3-hydroxybutyryl-CoA epimerase: OOT55_05165; 3-hydroxyacyl-CoA dehydrogenase / enoyl-CoA hydratase / 3-hydroxybutyryl-CoA epimerase / enoyl-CoA isomerase: fadB.
4) 3-Oxopalmitoyl-CoA <=> Tetradecanoyl-CoA + Acetyl-CoA. Tetradecanoyl-CoA + Acetyl-CoA <=> CoA + 3-Oxopalmitoyl-CoA (R03991, EC 2.3.1.16). Catalysed by acetyl-CoA acyltransferase: fadA (OOT55_05370).
5) Tetradecanoyl-CoA => trans-Tetradec-2-enoyl-CoA. Tetradecanoyl-CoA + FAD <=> trans-Tetradec-2-enoyl-CoA + FADH2 (R03990, EC 1.3.99.-). Catalysed by acyl-CoA dehydrogenase: OOT55_14675.
6) trans-Tetradec-2-enoyl-CoA <=> (S)-3-Hydroxytetradecanoyl-CoA. (S)-3-Hydroxytetradecanoyl-CoA <=> trans-Tetradec-2-enoyl-CoA + H2O (R04740, EC 4.2.1.17). Catalysed by 3-hydroxyacyl-CoA dehydrogenase / enoyl-CoA hydratase / 3-hydroxybutyryl-CoA epimerase: OOT55_05165; 3-hydroxyacyl-CoA dehydrogenase / enoyl-CoA hydratase / 3-hydroxybutyryl-CoA epimerase / enoyl-CoA isomerase: fadB.
7) (S)-3-Hydroxytetradecanoyl-CoA <=> 3-Oxotetradecanoyl-CoA. (S)-3-Hydroxytetradecanoyl-CoA + NAD+ <=> 3-Oxotetradecanoyl-CoA + NADH (R04739, EC 1.1.1.35). Catalysed by 3-hydroxyacyl-CoA dehydrogenase / enoyl-CoA hydratase / 3-hydroxybutyryl-CoA epimerase: OOT55_05165; 3-hydroxyacyl-CoA dehydrogenase / enoyl-CoA hydratase / 3-hydroxybutyryl-CoA epimerase / enoyl-CoA isomerase: fadB.
8) 3-Oxotetradecanoyl-CoA <=> Lauroyl-CoA + Acetyl-CoA. Lauroyl-CoA + Acetyl-CoA <=> CoA + 3-Oxotetradecanoyl-CoA (R03858, EC 2.3.1.16). Catalysed by acetyl-CoA acyltransferase: fadA.
9) Lauroyl-CoA => 2-trans-Dodecenoyl-CoA. Lauroyl-CoA + FAD <=> 2-trans-Dodecenoyl-CoA + FADH2 (R03857, EC 1.3.99.-). Catalysed by acyl-CoA dehydrogenase: OOT55_14675.
10) 2-trans-Dodecenoyl-CoA <=> (S)-3-Hydroxydodecanoyl-CoA. (S)-3-Hydroxydodecanoyl-CoA <=> 2-trans-Dodecenoyl-CoA + H2O (R04170, EC 4.2.1.17). Catalysed by 3-hydroxyacyl-CoA dehydrogenase / enoyl-CoA hydratase / 3-hydroxybutyryl-CoA epimerase: OOT55_05165; 3-hydroxyacyl-CoA dehydrogenase / enoyl-CoA hydratase / 3-hydroxybutyryl-CoA epimerase / enoyl-CoA isomerase: fadB.
11) (S)-3-Hydroxydodecanoyl-CoA <=> 3-Oxododecanoyl-CoA. (S)-3-Hydroxydodecanoyl-CoA + NAD+ <=> 3-Oxododecanoyl-CoA + NADH + H+ (R04741, EC 1.1.1.35). Catalysed by 3-hydroxyacyl-CoA dehydrogenase / enoyl-CoA hydratase / 3-hydroxybutyryl-CoA epimerase: OOT55_05165; 3-hydroxyacyl-CoA dehydrogenase / enoyl-CoA hydratase / 3-hydroxybutyryl-CoA epimerase / enoyl-CoA isomerase: fadB.
12) 3-Oxododecanoyl-CoA <=> Decanoyl-CoA + Acetyl-CoA. Decanoyl-CoA + Acetyl-CoA <=> CoA + 3-Oxododecanoyl-CoA (R04742, EC 2.3.1.16). Catalysed by acetyl-CoA acyltransferase: fadA.
13) Decanoyl-CoA => trans-Dec-2-enoyl-CoA. Decanoyl-CoA + FAD <=> trans-Dec-2-enoyl-CoA + FADH2 (R04754, EC 1.3.99.-). Catalysed by acyl-CoA dehydrogenase: OOT55_14675.
14) trans-Dec-2-enoyl-CoA <=> (S)-Hydroxydecanoyl-CoA. (S)-Hydroxydecanoyl-CoA <=> trans-Dec-2-enoyl-CoA + H2O (R04744, EC 4.2.1.17). Catalysed by 3-hydroxyacyl-CoA dehydrogenase / enoyl-CoA hydratase / 3-hydroxybutyryl-CoA epimerase: OOT55_05165; 3-hydroxyacyl-CoA dehydrogenase / enoyl-CoA hydratase / 3-hydroxybutyryl-CoA epimerase / enoyl-CoA isomerase: fadB.
15) (S)-Hydroxydecanoyl-CoA <=> 3-Oxodecanoyl-CoA. Reaction R04743. No gene is listed for this step.
16) 3-Oxodecanoyl-CoA <=> Octanoyl-CoA + Acetyl-CoA. Octanoyl-CoA + Acetyl-CoA <=> CoA + 3-Oxodecanoyl-CoA (R03778, EC 2.3.1.16). Catalysed by acetyl-CoA acyltransferase: fadA.
17) Octanoyl-CoA => trans-Oct-2-enoyl-CoA. Octanoyl-CoA + FAD <=> trans-Oct-2-enoyl-CoA + FADH2 (R03777, EC 1.3.99.-). Catalysed by acyl-CoA dehydrogenase: OOT55_14675.
18) trans-Oct-2-enoyl-CoA <=> (S)-3-Hydroxyoctanoyl-CoA. (S)-3-Hydroxyoctanoyl-CoA <=> trans-Oct-2-enoyl-CoA + H2O (R04746, EC 4.2.1.17). Catalysed by 3-hydroxyacyl-CoA dehydrogenase / enoyl-CoA hydratase / 3-hydroxybutyryl-CoA epimerase: OOT55_05165; 3-hydroxyacyl-CoA dehydrogenase / enoyl-CoA hydratase / 3-hydroxybutyryl-CoA epimerase / enoyl-CoA isomerase: fadB.
19) (S)-3-Hydroxyoctanoyl-CoA <=> 3-Oxooctanoyl-CoA. (S)-3-Hydroxyoctanoyl-CoA + NAD+ <=> 3-Oxooctanoyl-CoA + NADH + H+ (R04745, EC 1.1.1.35). Catalysed by 3-hydroxyacyl-CoA dehydrogenase / enoyl-CoA hydratase / 3-hydroxybutyryl-CoA epimerase: OOT55_05165; 3-hydroxyacyl-CoA dehydrogenase / enoyl-CoA hydratase / 3-hydroxybutyryl-CoA epimerase / enoyl-CoA isomerase: fadB.
20) 3-Oxooctanoyl-CoA <=> Hexanoyl-CoA + Acetyl-CoA. Hexanoyl-CoA + Acetyl-CoA <=> CoA + 3-Oxooctanoyl-CoA (R04747, EC 2.3.1.16). Catalysed by acetyl-CoA acyltransferase: fadA.
21) Hexanoyl-CoA => trans-Hex-2-enoyl-CoA. Hexanoyl-CoA + FAD <=> trans-Hex-2-enoyl-CoA + FADH2 (R04751, EC 1.3.99.-). Catalysed by acyl-CoA dehydrogenase: OOT55_14675.
22) trans-Hex-2-enoyl-CoA <=> (S)-Hydroxyhexanoyl-CoA. (S)-Hydroxyhexanoyl-CoA <=> trans-Hex-2-enoyl-CoA + H2O (R04749, EC 4.2.1.17). Catalysed by 3-hydroxyacyl-CoA dehydrogenase / enoyl-CoA hydratase / 3-hydroxybutyryl-CoA epimerase: OOT55_05165; 3-hydroxyacyl-CoA dehydrogenase / enoyl-CoA hydratase / 3-hydroxybutyryl-CoA epimerase / enoyl-CoA isomerase: fadB.
23) (S)-Hydroxyhexanoyl-CoA <=> 3-Oxohexanoyl-CoA. (S)-Hydroxyhexanoyl-CoA + NAD+ <=> 3-Oxohexanoyl-CoA + NADH + H+ (R04748, EC 1.1.1.35). Catalysed by 3-hydroxyacyl-CoA dehydrogenase / enoyl-CoA hydratase / 3-hydroxybutyryl-CoA epimerase: OOT55_05165; 3-hydroxyacyl-CoA dehydrogenase / enoyl-CoA hydratase / 3-hydroxybutyryl-CoA epimerase / enoyl-CoA isomerase: fadB.
24) 3-Oxohexanoyl-CoA <=> Butanoyl-CoA + Acetyl-CoA. Acetyl-CoA + Butanoyl-CoA <=> CoA + 3-Oxohexanoyl-CoA (R01177, EC 2.3.1.16, 2.3.1.9). Catalysed by acetyl-CoA C-acetyltransferase: OOT55_05160; acetyl-CoA acyltransferase: fadA.
25) Butanoyl-CoA <=> Crotonoyl-CoA. Butanoyl-CoA + FAD <=> FADH2 + Crotonoyl-CoA (R01175, EC 1.3.99.-). Catalysed by acyl-CoA dehydrogenase: OOT55_14675.
26) Crotonoyl-CoA <=> (S)-3-Hydroxybutanoyl-CoA. (S)-3-Hydroxybutanoyl-CoA <=> Crotonoyl-CoA + H2O (R03026, EC 4.2.1.17). Catalysed by 3-hydroxyacyl-CoA dehydrogenase / enoyl-CoA hydratase / 3-hydroxybutyryl-CoA epimerase: OOT55_05165; 3-hydroxyacyl-CoA dehydrogenase / enoyl-CoA hydratase / 3-hydroxybutyryl-CoA epimerase / enoyl-CoA isomerase: fadB.
27) (S)-3-Hydroxybutanoyl-CoA <=> Acetoacetyl-CoA. (S)-3-Hydroxybutanoyl-CoA + NAD+ <=> Acetoacetyl-CoA + NADH + H+ (R01975, EC 1.1.1.35). Catalysed by 3-hydroxyacyl-CoA dehydrogenase / enoyl-CoA hydratase / 3-hydroxybutyryl-CoA epimerase: OOT55_05165; 3-hydroxyacyl-CoA dehydrogenase / enoyl-CoA hydratase / 3-hydroxybutyryl-CoA epimerase / enoyl-CoA isomerase: fadB.
28) Acetoacetyl-CoA <=> Acetyl-CoA. 2 Acetyl-CoA <=> CoA + Acetoacetyl-CoA (R00238, EC 2.3.1.16, 2.3.1.9). Catalysed by acetyl-CoA C-acetyltransferase: OOT55_05160; acetyl-CoA acyltransferase: fadA.

Fatty acid biosynthesis, initiation (module M00082, complete in this genome):
1) Acetyl-CoA => Malonyl-CoA. ATP + Acetyl-CoA + HCO3- <=> ADP + Orthophosphate + Malonyl-CoA (R00742, EC 6.4.1.2). Catalysed by acetyl-CoA carboxylase, biotin carboxylase subunit: accC (OOT55_02055); acetyl-CoA carboxylase carboxyl transferase subunit alpha: OOT55_07240; acetyl-CoA carboxylase carboxyl transferase subunit beta: accD (OOT55_06125); acetyl-CoA carboxylase biotin carboxyl carrier protein: accB (OOT55_02060).
2) Malonyl-CoA => Malonyl-[acyl-carrier protein]. Malonyl-CoA + Acyl-carrier protein <=> CoA + Malonyl-[acyl-carrier protein] (R01626, EC 2.3.1.39). Catalysed by [acyl-carrier-protein] S-malonyltransferase: fabD (OOT55_05465).
3) From the substrate of step 1: Acetyl-CoA => Acetyl-[acyl-carrier protein]. Reaction R01624. No gene is listed for this step.
4) Acetyl-[acyl-carrier protein] + Malonyl-[acyl-carrier protein] => Acetoacetyl-[acp]. Reaction R04355 (fabB, fabF), as in step 1 of module M00083.
  Alternative to steps 3-4: Acetyl-CoA + Malonyl-[acyl-carrier protein] => Acetoacetyl-[acp]. Acetyl-CoA + Malonyl-[acyl-carrier protein] <=> Acetoacetyl-[acp] + CoA + CO2 (R10707, EC 2.3.1.180). Catalysed by acetoacetyl-[acyl-carrier protein] synthase: OOT55_03695.

Further reactions:
  Hexadecanoic acid => Palmitoyl-CoA. ATP + Hexadecanoic acid + CoA <=> AMP + Palmitoyl-CoA + Diphosphate (R01280, EC 6.2.1.3). Catalysed by long-chain-fatty-acid---CoA ligase: OOT55_06465.
  Hexadecanoyl-[acp] => 3-Oxostearoyl-[acp]. Hexadecanoyl-[acp] + Malonyl-[acyl-carrier protein] <=> 3-Oxostearoyl-[acp] + Acyl-carrier protein + CO2 (R07762, EC 2.3.1.179, 2.3.1.41). Catalysed by 3-oxoacyl-[acyl-carrier-protein] synthase I: fabB; 3-oxoacyl-[acyl-carrier-protein] synthase II: fabF.
  3-Oxostearoyl-[acp] => (3R)-3-Hydroxyoctadecanoyl-[acyl-carrier protein]. 3-Oxostearoyl-[acp] + NADPH + H+ <=> (3R)-3-Hydroxyoctadecanoyl-[acyl-carrier protein] + NADP+ (R07763, EC 1.1.1.100). Catalysed by 3-oxoacyl-[acyl-carrier protein] reductase: fabG.
  (3R)-3-Hydroxyoctadecanoyl-[acyl-carrier protein] => (2E)-Octadecenoyl-[acp]. (3R)-3-Hydroxyoctadecanoyl-[acyl-carrier protein] <=> (2E)-Octadecenoyl-[acp] + H2O (R07764, EC 2.3.1.-, 4.2.1.-). Catalysed by 3-hydroxyacyl-[acyl-carrier-protein] dehydratase: fabZ.

Modules complete in this genome:
  beta-Oxidation, acyl-CoA synthesis (M00086)
  Fatty acid biosynthesis, initiation (M00082)
  Fatty acid biosynthesis, elongation (M00083)
  beta-Oxidation (M00087)

Related pathways:
  Citrate cycle (TCA cycle)
